One subsystem of OGlcnModel (HelgeMonsson/MasterThesis), a genome-scale metabolic model of Escherichia coli str. K-12 substr. MG1655: 8 reactions and 2 genes.
The model file names no subsystems; reactions are grouped by the subsystem or pathway that their identifiers have in BiGG, VMH, KEGG or MetaCyc, so a group may be only a fragment of its pathway.

- H2O + NADH -> (R)-NADHX in the cytosol. NADH hydratase, encoded by gapA (can also be spontaneous).
- Adenosine 5'-(3-{5-[(2S)-5-carbamoyl-2-hydroxy-3,4-dihydropyridin-1-yl]-5-deoxy-?-D-ribofuranosyl} dihydrogen diphosphate) <-> (R)-NADHX in the cytosol. NADHX epimerase, encoded by nnr.
- H2O + NADH -> Adenosine 5'-(3-{5-[(2S)-5-carbamoyl-2-hydroxy-3,4-dihydropyridin-1-yl]-5-deoxy-?-D-ribofuranosyl} dihydrogen diphosphate) in the cytosol. NADH hydratase, encoded by gapA (can also be spontaneous).
- ADP + Adenosine 5'-(3-{5-[(2S)-5-carbamoyl-2-hydroxy-3,4-dihydropyridin-1-yl]-5-deoxy-?-D-ribofuranosyl} dihydrogen diphosphate) -> AMP + H+ + NADH + Phosphate in the cytosol. NADHX dehydratase, encoded by nnr.
- H2O + NADPH -> (R)-NADPHX in the cytosol. NADPH hydratase, encoded by gapA (can also be spontaneous).
- (R)-NADPHX <-> (S)-NADPHX in the cytosol. NADPHX epimerase, encoded by nnr.
- ADP + (S)-NADPHX -> AMP + H+ + NADPH + Phosphate in the cytosol. NADPHX dehydratase, encoded by nnr.
- H2O + NADPH -> (S)-NADPHX in the cytosol. NADPH hydratase, encoded by gapA (can also be spontaneous).

Genes: gapA, nnr

Subsystem: Metabolite Repair